G61_carveme (liaochen1988/Deep_learning_metabolomics_Sergei): Reactions with no subsystem
Organism: an organism or community that the file does not name
9 reactions and 1 gene.

1. Acyl-CoA dehydrogenase (dodecanoyl-CoA)
   Dodecanoyl-CoA (n-C12:0CoA) + Nicotinamide adenine dinucleotide -> Trans-Dodec-2-enoyl-CoA + H+ + Nicotinamide adenine dinucleotide - reduced  (cytosol)
   Rhea 45408, 45409; MetaNetX MNXR95313

2. Flavodoxin reductase (NADPH), EC 1.19.1.1
   Flavodoxin (oxidized) - obsolete + H+ + Nicotinamide adenine dinucleotide phosphate - reduced -> Flavodoxin (reduced) - obsolete + Nicotinamide adenine dinucleotide phosphate  (cytosol)
   KEGG R11485; MetaNetX MNXR99598

3. Malolactic enzyme
   H+ + L-Malate -> CO2 + L-Lactate  (cytosol)

4. MTAM_1
   5-Formyltetrahydrofolate + H+ <-> H2O + 5,10-Methenyltetrahydrofolate  (cytosol)

5. Phosphonate hydrogenase (periplasm)
   H2O + Phosphonate -> Hydrogen + Phosphate  (periplasm)
   Genes: GCOGNHGI_00456
   Rhea 29451, 29452; MetaNetX MNXR103149

6. Aromatic amino acid aminotransferase tryptophan
   (S)-3-Methyl-2-oxopentanoate + L-Tryptophan <-> L-Isoleucine + Indolepyruvate  (cytosol)

7. Biomass reaction
   0.000223 10-Formyltetrahydrofolate + 0.513689 L-Alanine + 0.000223 S-Adenosyl-L-methionine + 0.295792 L-Arginine + 0.241055 L-Asparagine + 0.241055 L-Aspartate + 54.1248 ATP + 0.005205 Calcium + 0.005205 Chloride + 0.000576 Coenzyme A + 0.0001 Co2+ + 0.133508 CTP + 0.000709 Copper + 0.09158 L-Cysteine + 0.026166 DATP + 0.027017 DCTP + 0.027017 DGTP + 0.026166 DTTP + 0.000223 Flavin adenine dinucleotide oxidized + 0.006715 Fe2+ + 0.007808 Iron (Fe3+) + 0.26316 L-Glutamine + 0.26316 L-Glutamate + 0.612638 Glycine + 0.215096 GTP + 48.6015 H2O + 0.094738 L-Histidine + 0.290529 L-Isoleucine + 0.195193 Potassium + 0.450531 L-Leucine + 0.343161 L-Lysine + 0.153686 L-Methionine + 0.008675 Magnesium + 0.000223 5,10-Methylenetetrahydrofolate + 0.000691 Manganese + 0.0001 Menaquinol 8 + 0.001831 Nicotinamide adenine dinucleotide + 0.000447 Nicotinamide adenine dinucleotide phosphate + 0.185265 L-Phenylalanine + 0.221055 L-Proline + 0.000223 Pyridoxal 5'-phosphate + 0.000223 Riboflavin C17H20N4O6 + 0.215792 L-Serine + 0.004338 Sulfate + 0.000223 5,6,7,8-Tetrahydrofolate + 0.000223 Thiamine diphosphate + 0.253687 L-Threonine + 0.056843 L-Tryptophan + 0.137896 L-Tyrosine + 0.1 Undecaprenyl-diphospho-N-acetylmuramoyl-(N-acetylglucosamine)-L-ala-D-glu-meso-2,6-diaminopimeloyl-D-ala-D-ala + 0.144104 UTP + 0.423162 L-Valine + 0.000341 Zinc -> 53.95 ADP + 53.95 H+ + 53.9457 Phosphate + 0.773903 Diphosphate  (cytosol)

8. Aromatic amino acid aminotransferase tyrosine
   4-Methyl-2-oxopentanoate + L-Tyrosine <-> 3-(4-Hydroxyphenyl)pyruvate + L-Leucine  (cytosol)

9. Acetyl diaminopimelate deacetylase
   N6 Acetyl LL 2 6 diaminoheptanedioate + H2O + H+ -> LL-2,6-Diaminoheptanedioate + Acetate  (cytosol)